Cardiolipin Biosynthesis CL(18:2(9Z,12Z)/14:0/20:4(5Z,8Z,11Z,14Z)/20:4(5Z,8Z,11Z,14Z)) (SMP0216761)

Organism: Homo sapiens
Category: Metabolite Pathway / Metabolic

Description:
Cardiolipin (CL) is an important component of the inner mitochondrial membrane where it constitutes about 20% of the total lipid composition. It is essential for the optimal function of numerous enzymes that are involved in mitochondrial energy metabolism (Wikipedia). Cardiolipin biosynthesis occurs mainly in the mitochondria, but there also exists an alternative synthesis route for CDP-diacylglycerol that takes place in the endoplasmic reticulum. This second route may supplement this pathway. All membrane-localized enzymes are coloured dark green in the image. First, dihydroxyacetone phosphate (or glycerone phosphate) from glycolysis is used by the cytosolic enzyme glycerol-3-phosphate dehydrogenase [NAD(+)] to synthesize sn-glycerol 3-phosphate. Second, the mitochondrial outer membrane enzyme glycerol-3-phosphate acyltransferase esterifies an acyl-group to the sn-1 position of sn-glycerol 3-phosphate to form 1-acyl-sn-glycerol 3-phosphate (lysophosphatidic acid or LPA). Third, the enzyme 1-acyl-sn-glycerol-3-phosphate acyltransferase converts LPA into phosphatidic acid (PA or 1,2-diacyl-sn-glycerol 3-phosphate) by esterifying an acyl-group to the sn-2 position of the glycerol backbone. PA is then transferred to the inner mitochondrial membrane to continue cardiolipin synthesis. Fourth, magnesium-dependent phosphatidate cytidylyltransferase catalyzes the conversion of PA into CDP-diacylglycerol. Fifth, CDP-diacylglycerol--glycerol-3-phosphate 3-phosphatidyltransferase synthesizes phosphatidylglycerophosphate (PGP). Sixth, phosphatidylglycerophosphatase and protein-tyrosine phosphatase dephosphorylates PGP to form phosphatidylglycerol (PG). Last, cardiolipin synthase catalyzes the synthesis of cardiolipin by transferring a phosphatidyl group from a second CDP-diacylglycerol to PG. It requires a divalent metal cation cofactor.

References:
PMID 16678169, PMID 21173190, PMID 22409430, PMID 16460752, PMID 24549054, PMID 7772607, PMID 14702039, PMID 17974005